Variovorax_CF313_pacbio.gbk_genome_proteins_newids (pranjan77/syncom_tests): Carbohydrate Metabolism
Organism: an organism or community that the file does not name
5 reactions and 1 gene.
The model file names no subsystems; reactions are grouped by the subsystem or pathway that their identifiers have in BiGG, VMH, KEGG or MetaCyc, so a group may be only a fragment of its pathway.

reaction | equation | compartment | EC | gene rule | PMID
6-phospho-beta-galactosidase | H2O + Lactose-6-phosphate <=> D-Galactose 6-phosphate + Beta-D-Glucose | cytosol | - | - | -
Alpha-D-Glucose 1-epimerase | D-Glucose <=> Beta-D-Glucose | cytosol | - | - | -
Arabino-3-hexulose-6-P Isomerase | D-Fructose 6-phosphate => Arabino-3-hexulose-6-P | cytosol | - | - | -
Ribulose-5-P Synthetase | Arabino-3-hexulose-6-P => Formaldehyde + D-Ribulose 5-phosphate | cytosol | - | - | -
Aldose 1-epimerase | Alpha D-glucose <=> D-Glucose | cytosol | 5.1.3.3 | Variovorax_CF313_pacbio_PROKKA_01662 | -